Lactobacillus acetotolerans strain UBA4984 (Tjmoutinho/Lactobacillus): Pentose and glucuronate interconversions
Organism: Lactobacillus acetotolerans
8 reactions and 9 genes.
The model file names no subsystems; reactions are grouped by the subsystem or pathway that their identifiers have in BiGG, VMH, KEGG or MetaCyc, so a group may be only a fragment of its pathway.

1. ATP:D-ribulose 5-phosphotransferase (rxn01114_c), EC 2.7.1.16, 2.7.1.47
   ATP + D-Ribulose <-> ADP + H+ + D-Ribulose5-phosphate  (cytosol)
   Genes: 1600_._12_._peg_._1128

2. D-xylose aldose-ketose-isomerase (rxn01044_c), EC 5.3.1.5
   Xylose <-> D-Lyxulose  (cytosol)
   Genes: 1600_._12_._peg_._1415 or 1600_._12_._peg_._69

3. ATP:D-xylulose 5-phosphotransferase (rxn01199_c), EC 2.7.1.17
   ATP + D-Lyxulose <-> ADP + H+ + D-Xylulose5-phosphate  (cytosol)
   Genes: 1600_._12_._peg_._1414

4. UTP:alpha-D-glucose-1-phosphate uridylyltransferase (rxn00213_c), EC 2.7.7.9
   UTP + Glucose-1-phosphate <-> PPi + UDP-glucose  (cytosol)
   Genes: 1600_._12_._peg_._705

5. rxn05122 (rxn05122_c), EC 3.2.1.67
   H2O + Digalacturonate <-> 2 D-Galacturonate  (cytosol)
   Genes: 1600_._12_._peg_._92

6. L-Arabitol:NADP+ 1-oxidoreductase (rxn01291_c), EC 1.1.1.21
   NADP + L-Lyxitol <-> NADPH + H+ + L-Arabinose  (cytosol)
   Genes: 1600_._12_._peg_._603

7. L-Arabinose aldose-ketose-isomerase (rxn01292_c), EC 5.3.1.4
   L-Arabinose <-> L-Ribulose  (cytosol)
   Genes: 1600_._12_._peg_._23

8. L-xylulose 1-phosphate glycolaldehyde-lyase (glycerone-phosphate-forming) (rxn01308_c), EC 4.1.2.19
   L-Xylulose 1-phosphate <-> Glycerone-phosphate + Glycolaldehyde  (cytosol)
   Genes: 1600_._12_._peg_._6